Cardiolipin Biosynthesis CL(13:0/i-17:0/25:0/25:0) (SMP0625619)

Organism: Rattus norvegicus
Category: Metabolite Pathway / Metabolic
Propagated by homology from SMP0198326

Description
Cardiolipin (CL) is an important component of the inner mitochondrial membrane where it constitutes about 20% of the total lipid composition. It is essential for the optimal function of numerous enzymes that are involved in mitochondrial energy metabolism (Wikipedia). Cardiolipin biosynthesis occurs mainly in the mitochondria, but there also exists an alternative synthesis route for CDP-diacylglycerol that takes place in the endoplasmic reticulum. This second route may supplement this pathway. All membrane-localized enzymes are coloured dark green in the image. First, dihydroxyacetone phosphate (or glycerone phosphate) from glycolysis is used by the cytosolic enzyme glycerol-3-phosphate dehydrogenase [NAD(+)] to synthesize sn-glycerol 3-phosphate. Second, the mitochondrial outer membrane enzyme glycerol-3-phosphate acyltransferase esterifies an acyl-group to the sn-1 position of sn-glycerol 3-phosphate to form 1-acyl-sn-glycerol 3-phosphate (lysophosphatidic acid or LPA). Third, the enzyme 1-acyl-sn-glycerol-3-phosphate acyltransferase converts LPA into phosphatidic acid (PA or 1,2-diacyl-sn-glycerol 3-phosphate) by esterifying an acyl-group to the sn-2 position of the glycerol backbone. PA is then transferred to the inner mitochondrial membrane to continue cardiolipin synthesis. Fourth, magnesium-dependent phosphatidate cytidylyltransferase catalyzes the conversion of PA into CDP-diacylglycerol. Fifth, CDP-diacylglycerol--glycerol-3-phosphate 3-phosphatidyltransferase synthesizes phosphatidylglycerophosphate (PGP). Sixth, phosphatidylglycerophosphatase and protein-tyrosine phosphatase dephosphorylates PGP to form phosphatidylglycerol (PG). Last, cardiolipin synthase catalyzes the synthesis of cardiolipin by transferring a phosphatidyl group from a second CDP-diacylglycerol to PG. It requires a divalent metal cation cofactor.

References
PMID 15057822, PMID 22673903, PMID 15489334, PMID 15632090